Pathway: Sphingolipid metabolism - Synechococcus sp. KORDI-52
KEGG pathway synd00600
Organism: Synechococcus sp. KORDI-52 (Prokaryotes > Bacteria > Cyanobacteriota > Synechococcus)
The steps and any description are KEGG's general ones. This genome's genes are matched to them by orthology.
Class: Metabolism > Lipid metabolism

Reactions:
- Glucosylceramide => N-Acylsphingosine. Glucosylceramide + H2O <=> D-Glucose + N-Acylsphingosine (R01498, EC 3.2.1.45). Catalysed by non-lysosomal glucosylceramidase: KR52_12350.
- D-Glucosylsphingosine => Sphingosine. D-Glucosylsphingosine + H2O <=> D-Glucose + Sphingosine (R13178, EC 3.2.1.45). Catalysed by non-lysosomal glucosylceramidase: KR52_12350.
